One subsystem of AGORA 1.03 Lactococcus garvieae ATCC 49156, a genome-scale metabolic model of Lactococcus garvieae ATCC 49156: 65 reactions and 30 genes.

reaction | equation | compartment | EC | gene rule | PMID
deoxycytidine kinase | ATP + Deoxycytidine ⇌ ADP + dCMP + proton | cytosol | - | - | -
Cytidylate Kinase (dCMP) | ATP + dCMP ⇌ ADP + dCDP | cytosol | 2.7.4.13, 2.7.4.14, 2.7.4.25 | g.26658.CDS.691 | -
adenylate kinase (dCTP) | AMP + dCTP ⇌ ADP + dCDP | cytosol | - | 420889.6.peg.177 | -
Nucleoside-Diphosphate Kinase (ATP:dCDP) | ATP + dCDP ⇌ ADP + dCTP | cytosol | 2.7.4.6 | g.26658.CDS.465 | -
Adenylate Kinase | AMP + ATP ⇌ 2 ADP | cytosol | 2.7.4.3 | 420889.6.peg.177 | -
Adentylate Kinase (GTP) | AMP + GTP ⇌ ADP + GDP | cytosol | 2.7.4.10, 2.7.4.4 | 420889.6.peg.177 | -
ADPribose Diphosphatase | ADPribose + Water → AMP + 2 proton + alpha-D-Ribose 5-phosphate | cytosol | 3.6.1.13 | g.26658.CDS.1902 | -
3, 5-Bisphosphate Nucleotidase | Water + adenosine 3,5-bismonophosphate(4-) → AMP + hydrogenphosphate | cytosol | 3.1.3.7, 3.1.3.97 | unknown gene | -
ATPcytidine 5-Phosphotransferase | ATP + Cytidine → ADP + CMP + proton | cytosol | 2.7.1.213, 2.7.1.48 | g.26658.CDS.480 | -
cytidine kinase (GTP) | Cytidine + GTP → CMP + GDP + proton | cytosol | 2.7.1.213, 2.7.1.48 | g.26658.CDS.480 | -
Cytidylate Kinase (CMP) | ATP + CMP ⇌ ADP + CDP | cytosol | 2.7.4.14, 2.7.4.25 | g.26658.CDS.691 | -
adenylate kinase (CTP) | AMP + CTP ⇌ ADP + CDP | cytosol | - | 420889.6.peg.177 | -
Nucleoside-Diphosphate Kinase (ATP:CDP) | ATP + CDP ⇌ ADP + CTP | cytosol | 2.7.4.6 | g.26658.CDS.465 | -
ribonucleoside-triphosphate reductase (CTP) | CTP + Reduced thioredoxin → dCTP + Water + Oxidized thioredoxin | cytosol | 1.17.4.2 | g.26658.CDS.1149 | -
Ribonucleoside-Diphosphate Reductase (CDP) | CDP + Reduced thioredoxin → dCDP + Water + Oxidized thioredoxin | cytosol | 1.17.4.1 | g.26658.CDS.1173 and g.26658.CDS.1749 and g.26658.CDS.1047 | -
Deoxyuridine Kinase (ATP:Deoxyuridine) | ATP + Deoxyuridine → ADP + dUMP + proton | cytosol | 2.7.1.145, 2.7.1.21 | g.26658.CDS.1869 | -
Thymidylate Synthase | dUMP + 5,10-Methylenetetrahydrofolate → 7,8-Dihydrofolate + dTMP | cytosol | 2.1.1.45 | g.26658.CDS.1877 | -
DTMP Kinase | ATP + dTMP → ADP + dTDP | cytosol | 2.7.4.12, 2.7.4.13, 2.7.4.9 | g.26658.CDS.314 | -
adenylate kinase (dTTP) | AMP + dTTP ⇌ ADP + dTDP | cytosol | - | 420889.6.peg.177 | -
Nucleoside-Diphosphate Kinase (ATP:dTDP) | ATP + dTDP ⇌ ADP + dTTP | cytosol | 2.7.4.6 | g.26658.CDS.465 | -
Nucleoside triphosphate pyrophosphorylase (dttp) | dTTP + Water → dTMP + proton + Diphosphate | cytosol | 3.6.1.19, 3.6.1.9 | - | -
ATP:dUMP Phosphotransferase | ATP + dUMP ⇌ ADP + dUDP | cytosol | - | g.26658.CDS.1023 or g.26658.CDS.1207 | -
adenylate kinase (dUTP) | AMP + dUTP ⇌ ADP + dUDP | cytosol | - | 420889.6.peg.177 | -
Nucleoside-Diphosphate Kinase (ATP:dUDP) | ATP + dUDP ⇌ ADP + dUTP | cytosol | 2.7.4.6 | g.26658.CDS.465 | -
Deoxyuridine Phosphorylase | Deoxyuridine + hydrogenphosphate ⇌ 2-Deoxy-D-ribose 1-phosphate + uracil | cytosol | 2.4.2.1, 2.4.2.2, 2.4.2.3 | (g.26658.CDS.379 or g.26658.CDS.197) or g.26658.CDS.1407 | -
Nucleoside-Diphosphate Kinase (ATP:GDP) | ATP + GDP ⇌ ADP + GTP | cytosol | 2.7.4.6 | g.26658.CDS.465 | -
Nucleoside-Diphosphate Kinase (ATP:UDP) | ATP + UDP ⇌ ADP + UTP | cytosol | 2.7.4.6 | 420889.6.peg.914 | -
CTP Synthase (NH3) | ATP + Ammonium + UTP → ADP + CTP + 2 proton + hydrogenphosphate | cytosol | 6.3.4.2 | g.26658.CDS.745 | -
UTPcytidine 5-phosphotransferase | Cytidine + UTP → CMP + proton + UDP | cytosol | - | g.26658.CDS.480 | -
ribonucleoside-triphosphate reductase (UTP) | Reduced thioredoxin + UTP → dUTP + Water + Oxidized thioredoxin | cytosol | 1.17.4.2 | g.26658.CDS.1149 | -
Uridine triphosphate:AMP phosphotransferase | AMP + UTP ⇌ ADP + UDP | cytosol | - | 420889.6.peg.177 | -
5-Nucleotidase (AMP) | AMP + Water → Adenosine + hydrogenphosphate | cytosol | 3.1.3.5 | - | -
Adenosine Kinase | Adenosine + ATP → ADP + AMP + proton | cytosol | 2.7.1.20, 2.7.1.74 | g.26658.CDS.222 | -
Purine-Nucleoside Phosphorylase (Adenosine) | Adenosine + hydrogenphosphate ⇌ Adenine + alpha-D-Ribose 1-phosphate | cytosol | 2.4.2.1 | g.26658.CDS.379 or g.26658.CDS.197 | -
Purine-Nucleoside Phosphorylase (Xanthosine) | hydrogenphosphate + xanthosine ⇌ alpha-D-Ribose 1-phosphate + Xanthine | cytosol | 2.4.2.-, 2.4.2.1 | g.26658.CDS.379 or g.26658.CDS.197 | -
Ribonucleoside-Diphosphate Reductase (ADP) | ADP + Reduced thioredoxin → dADP + Water + Oxidized thioredoxin | cytosol | 1.17.4.1 | g.26658.CDS.1749 and g.26658.CDS.1173 and g.26658.CDS.1047 | -
adenylate kinase (dATP) | AMP + dATP ⇌ ADP + dADP | cytosol | - | 420889.6.peg.177 | -
guanylate kinase (GMPdATP) | dATP + GMP ⇌ dADP + GDP | cytosol | 2.7.4.8 | g.26658.CDS.1207 | -
Nucleoside-Diphosphate Kinase (ATP:dADP) | ATP + dADP ⇌ ADP + dATP | cytosol | 2.7.4.6 | g.26658.CDS.465 | -
ATP:AMP Phosphotransferase Ec:2.7.4.11 | ATP + dAMP(2-) ⇌ ADP + dADP | cytosol | - | g.26658.CDS.907 | -
Ribonucleoside-Diphosphate Reductase (GDP) | GDP + Reduced thioredoxin → dGDP + Water + Oxidized thioredoxin | cytosol | 1.17.4.1 | g.26658.CDS.1749 and g.26658.CDS.1173 and g.26658.CDS.1047 | -
adenylate kinase (dGTP) | AMP + dGTP ⇌ ADP + dGDP | cytosol | - | 420889.6.peg.177 | -
Deoxyguanylate Kinase (dGMP:ATP) | ATP + dGMP ⇌ ADP + dGDP | cytosol | 2.7.4.12, 2.7.4.13, 2.7.4.8 | g.26658.CDS.1207 or g.26658.CDS.1207 | -
Nucleoside-Diphosphate Kinase (ATP:dGDP) | ATP + dGDP ⇌ ADP + dGTP | cytosol | 2.7.4.6 | g.26658.CDS.465 | -
Nucleoside triphosphate tripolyhydrolase | dGTP + Water → Deoxyguanosine + triphosphate(5-) | cytosol | 3.1.5.1 | g.26658.CDS.995 | -
ATP:Deoxyguanosine 5-Phosphotransferase | ATP + Deoxyguanosine → ADP + dGMP + proton | cytosol | - | ((g.26658.CDS.1758 or g.26658.CDS.1791) and (g.26658.CDS.1758 or g.26658.CDS.1791)) or (g.26658.CDS.1758 or g.26658.CDS.1791) | -
5-Nucleotidase (dGMP) | dGMP + Water → Deoxyguanosine + hydrogenphosphate | cytosol | 3.1.3.5, 3.1.3.89 | - | -
adenylate kinase (Inorganic triphosphate) | AMP + triphosphate(5-) ⇌ ADP + Diphosphate | cytosol | 2.7.4.3 | g.26658.CDS.907 | -
Ribonucleoside-Diphosphate Reductase (UDP) | Reduced thioredoxin + UDP → dUDP + Water + Oxidized thioredoxin | cytosol | 1.17.4.1 | g.26658.CDS.1173 and g.26658.CDS.1749 and g.26658.CDS.1047 | -
ribonucleoside-triphosphate reductase (ATP) | ATP + Reduced thioredoxin → dATP + Water + Oxidized thioredoxin | cytosol | 1.17.4.2 | g.26658.CDS.1149 | -
ribonucleoside-triphosphate reductase (GTP) | GTP + Reduced thioredoxin → dGTP + Water + Oxidized thioredoxin | cytosol | 1.17.4.2 | g.26658.CDS.1149 | -
Thymidine Kinase (ATP:Thymidine) | ATP + Thymidine → ADP + dTMP + proton | cytosol | 2.7.1.145, 2.7.1.21 | g.26658.CDS.1869 | -
UMP Kinase | ATP + UMP ⇌ ADP + UDP | cytosol | 2.7.4.14, 2.7.4.22, 2.7.4.4 | 420889.6.peg.1700 | -
Adenylosuccinate Synthase | L-aspartate(1-) + GTP + IMP → N6-(1,2-Dicarboxyethyl)-AMP + GDP + 2 proton + hydrogenphosphate | cytosol | 6.3.4.4 | 420889.6.peg.1649 | -
ITPcytidine 5-phosphotransferase | Cytidine + ITP(3-) → CMP + proton + IDP(3-) | cytosol | - | g.26658.CDS.691 | -
Nucleoside-Diphosphate Kinase (ATP:IDP) | ATP + IDP(3-) ⇌ ADP + ITP(3-) | cytosol | 2.7.4.6 | g.26658.CDS.465 | -
Deoxyadenosine Deaminase | 2-deoxyadenosine + Water + proton → Deoxyinosine + Ammonium | cytosol | 3.5.4.4 | g.26658.CDS.1503 | -
Deoxyadenosine Kinase | ATP + 2-deoxyadenosine → ADP + dAMP(2-) + proton | cytosol | 2.7.1.145, 2.7.1.74, 2.7.1.76 | (g.26658.CDS.1791 or g.26658.CDS.1758) and (g.26658.CDS.1758 or g.26658.CDS.1791) | -
5-Nucleotidase (dAMP) | dAMP(2-) + Water → 2-deoxyadenosine + hydrogenphosphate | cytosol | 3.1.3.5, 3.1.3.89 | - | -
Guanylate Kinase (GMP:ATP) | ATP + GMP ⇌ ADP + GDP | cytosol | 2.7.4.8 | g.26658.CDS.1207 or g.26658.CDS.1207 | -
GMP Reductase | GMP + 2 proton + Nicotinamide adenine dinucleotide phosphate - reduced → IMP + Nicotinamide adenine dinucleotide phosphate + Ammonium | cytosol | 1.7.1.7 | g.26658.CDS.504 | -
IMP Dehydrogenase | Water + IMP + Nicotinamide adenine dinucleotide → proton + Nicotinamide adenine dinucleotide - reduced + Xanthosine 5-phosphate | cytosol | 1.1.1.205 | 420889.6.peg.133 | -
GMP Synthase | ATP + L-glutamine + Water + Xanthosine 5-phosphate → AMP + L-glutamate(1-) + GMP + 2 proton + Diphosphate | cytosol | 6.3.5.2 | 420889.6.peg.1148 | -
5-Nucleotidase (GMP) | GMP + Water → Guanosine + hydrogenphosphate | cytosol | 3.1.3.5 | - | -
5-Nucleotidase (XMP) | Water + Xanthosine 5-phosphate → hydrogenphosphate + xanthosine | cytosol | 3.1.3.5 | - | -

Subsystem: Nucleotide interconversion